Pathway: Lipoic acid metabolism - Nitratiruptor sp. YY08-10
KEGG pathway nih00785
Organism: Nitratiruptor sp. YY08-10 (Prokaryotes > Bacteria > Campylobacterota > Nitratiruptor)
Projected from a reference pathway through KEGG orthologs, so not all of it need apply to this organism.
Only part of this genome's gene assignments is listed here.
Class: Metabolism > Metabolism of cofactors and vitamins

Reactions:
- Enzyme N6-(dihydrolipoyl)lysine <=> Enzyme N6-(lipoyl)lysine. Enzyme N6-(dihydrolipoyl)lysine + NAD+ <=> Enzyme N6-(lipoyl)lysine + NADH + H+ (R07618, EC 1.8.1.4). Catalysed by dihydrolipoyl dehydrogenase: NitYY0810_C1117.
- Dihydrolipoylprotein <=> Lipoylprotein. Dihydrolipoylprotein + NAD+ <=> Lipoylprotein + NADH + H+ (R03815, EC 1.8.1.4). Catalysed by dihydrolipoyl dehydrogenase: NitYY0810_C1117.
